A KEGG organism pathway
Organism: Polynucleobacter sp. KF022 (Prokaryotes > Bacteria > Betaproteobacteria > Polynucleobacter)
Projected from a reference pathway through KEGG orthologs, so not all of it need apply to this organism.
Only part of this genome's gene assignments is listed here. (part 3 of 5)

Reaction sequence 42 (genes listed for only part of it):
Step 3: 5-Amino-6-(5'-phosphoribosylamino)uracil <=> 5-Amino-6-(5'-phospho-D-ribitylamino)uracil. 5-Amino-6-(5'-phospho-D-ribitylamino)uracil + NADP+ <=> 5-Amino-6-(5'-phosphoribosylamino)uracil + NADPH + H+ (R03458, EC 1.1.1.193). Catalysed by diaminohydroxyphosphoribosylaminopyrimidine deaminase / 5-amino-6-(5-phosphoribosylamino)uracil reductase: ribD.
Step 4: 5-Amino-6-(5'-phospho-D-ribitylamino)uracil <=> 5-Amino-6-(1-D-ribitylamino)uracil. Reaction R07280.
Step 5: New starting compound: D-Ribulose 5-phosphate <=> L-3,4-Dihydroxybutan-2-one 4-phosphate. D-Ribulose 5-phosphate <=> L-3,4-Dihydroxybutan-2-one 4-phosphate + Formate (R07281, EC 4.1.99.12). Catalysed by 3,4-dihydroxy 2-butanone 4-phosphate synthase / GTP cyclohydrolase II: ribB.
Step 6: 5-Amino-6-(1-D-ribitylamino)uracil + L-3,4-Dihydroxybutan-2-one 4-phosphate <=> 6,7-Dimethyl-8-(D-ribityl)lumazine. 5-Amino-6-(1-D-ribitylamino)uracil + L-3,4-Dihydroxybutan-2-one 4-phosphate <=> 6,7-Dimethyl-8-(D-ribityl)lumazine + 2 H2O + Orthophosphate (R04457, EC 2.5.1.78). Catalysed by 6,7-dimethyl-8-ribityllumazine synthase: ribH (PKF022_02730).
Step 7: 6,7-Dimethyl-8-(D-ribityl)lumazine <=> Riboflavin. 2 6,7-Dimethyl-8-(D-ribityl)lumazine <=> Riboflavin + 5-Amino-6-(1-D-ribitylamino)uracil (R00066, EC 2.5.1.9). Catalysed by riboflavin synthase: ribE (PKF022_02800).
Step 8: Riboflavin <=> FMN. Reaction R00549.
Step 9: FMN <=> FAD. Reaction R00161.

Reaction sequence 43:
Step 1: L-Glutamine <=> Carbamoyl phosphate. 2 ATP + L-Glutamine + HCO3- + H2O <=> 2 ADP + Orthophosphate + L-Glutamate + Carbamoyl phosphate (R00575, EC 6.3.5.5). Catalysed by carbamoyl-phosphate synthase large subunit: carB (PKF022_10070); carbamoyl-phosphate synthase small subunit: carA (PKF022_10080).
Step 2: Carbamoyl phosphate <=> N-Carbamoyl-L-aspartate. Carbamoyl phosphate + L-Aspartate <=> Orthophosphate + N-Carbamoyl-L-aspartate (R01397, EC 2.1.3.2). Catalysed by aspartate carbamoyltransferase catalytic subunit: pyrB (PKF022_02520).
Step 3: N-Carbamoyl-L-aspartate <=> (S)-Dihydroorotate. (S)-Dihydroorotate + H2O <=> N-Carbamoyl-L-aspartate (R01993, EC 3.5.2.3). Catalysed by dihydroorotase: pyrC (PKF022_16880).
Step 4: (S)-Dihydroorotate <=> Orotate. (S)-Dihydroorotate + Quinone <=> Orotate + Hydroquinone (R01868, EC 1.3.5.2). Catalysed by dihydroorotate dehydrogenase: pyrD (PKF022_07730).
Step 5: Orotate + 5-Phospho-alpha-D-ribose 1-diphosphate <=> Orotidine 5'-phosphate. Orotidine 5'-phosphate + Diphosphate <=> Orotate + 5-Phospho-alpha-D-ribose 1-diphosphate (R01870, EC 2.4.2.10). Catalysed by orotate phosphoribosyltransferase: pyrE (PKF022_18060).
Step 6: Orotidine 5'-phosphate <=> UMP. Orotidine 5'-phosphate <=> UMP + CO2 (R00965, EC 4.1.1.23). Catalysed by orotidine-5'-phosphate decarboxylase: pyrF (PKF022_02250).

Reaction sequence 44 (genes listed for only part of it):
Step 1: L-Aspartate <=> 4-Phospho-L-aspartate. Reaction R00480.
Step 2: 4-Phospho-L-aspartate <=> L-Aspartate 4-semialdehyde. Reaction R02291 (asd), as in step 2 of reaction sequence 9.
Step 3: L-Aspartate 4-semialdehyde <=> L-Homoserine. L-Homoserine + NAD+ <=> L-Aspartate 4-semialdehyde + NADH + H+ (R01773, EC 1.1.1.3). Catalysed by homoserine dehydrogenase: hom (PKF022_04710). Alternatively: L-Homoserine + NADP+ <=> L-Aspartate 4-semialdehyde + NADPH + H+ (R01775, EC 1.1.1.3). Catalysed by homoserine dehydrogenase: hom.
Step 4: L-Homoserine <=> O-Succinyl-L-homoserine. Succinyl-CoA + L-Homoserine <=> CoA + O-Succinyl-L-homoserine (R01777, EC 2.3.1.46). Catalysed by homoserine O-acetyltransferase/O-succinyltransferase: metX (PKF022_18100).
Step 5: O-Succinyl-L-homoserine <=> L-Cystathionine. Reaction R03260.
Step 6: From the product of step 3: L-Homoserine <=> O-Phospho-L-homoserine. ATP + L-Homoserine <=> ADP + O-Phospho-L-homoserine (R01771, EC 2.7.1.39). Catalysed by homoserine kinase type II: thrB (PKF022_15260).
Step 7: O-Phospho-L-homoserine <=> L-Cystathionine. Reaction R13363.
Step 8: L-Cystathionine <=> L-Homocysteine. Reaction R01286.
Step 9: L-Homocysteine <=> L-Methionine. 5-Methyltetrahydrofolate + L-Homocysteine <=> Tetrahydrofolate + L-Methionine (R00946, EC 2.1.1.13). Catalysed by 5-methyltetrahydrofolate--homocysteine methyltransferase: metH1 (PKF022_17790), metH2 (PKF022_17800).

Reaction sequence 45 (genes listed for only part of it):
Step 1: Chorismate <=> 4-Hydroxybenzoate. 4-Hydroxybenzoate + Pyruvate <=> Chorismate (R01302, EC 4.1.3.40). Catalysed by chorismate lyase: ubiC (PKF022_12450).
Step 2: 4-Hydroxybenzoate + all-trans-Polyprenyl diphosphate <=> 4-Hydroxy-3-polyprenylbenzoate. all-trans-Polyprenyl diphosphate + 4-Hydroxybenzoate <=> 4-Hydroxy-3-polyprenylbenzoate + Diphosphate (R05000, EC 2.5.1.39). Catalysed by 4-hydroxybenzoate polyprenyltransferase: ubiA (PKF022_15970).
Step 3: 4-Hydroxy-3-polyprenylbenzoate <=> 2-Polyprenylphenol. Reaction R04985.
Step 4: 2-Polyprenylphenol <=> 2-Polyprenyl-6-hydroxyphenol. Reaction R08768.
Step 5: 2-Polyprenyl-6-hydroxyphenol <=> 2-Polyprenyl-6-methoxyphenol. 2-Polyprenyl-6-hydroxyphenol + S-Adenosyl-L-methionine <=> 2-Polyprenyl-6-methoxyphenol + S-Adenosyl-L-homocysteine (R08769, EC 2.1.1.222). Catalysed by 2-polyprenyl-6-hydroxyphenyl methylase / 3-demethylubiquinone-9 3-methyltransferase: ubiG (PKF022_13770).
Step 6: 2-Polyprenyl-6-methoxyphenol <=> 2-Methoxy-6-all-trans-polyprenyl-1,4-benzoquinol. Reaction R12658.
Step 7: 2-Methoxy-6-all-trans-polyprenyl-1,4-benzoquinol <=> 5-Methoxy-2-methyl-3-(all-trans-polyprenyl)benzene-1,4-diol. S-Adenosyl-L-methionine + 2-Methoxy-6-all-trans-polyprenyl-1,4-benzoquinol <=> S-Adenosyl-L-homocysteine + 5-Methoxy-2-methyl-3-(all-trans-polyprenyl)benzene-1,4-diol (R09737, EC 2.1.1.201). Catalysed by demethylmenaquinone methyltransferase / 2-methoxy-6-polyprenyl-1,4-benzoquinol methylase: ubiE (PKF022_16970).
Step 8: 5-Methoxy-2-methyl-3-(all-trans-polyprenyl)benzene-1,4-diol <=> 3-Demethylubiquinol. Reaction R12067.
Step 9: 3-Demethylubiquinol <=> Ubiquinol. S-Adenosyl-L-methionine + 3-Demethylubiquinol <=> S-Adenosyl-L-homocysteine + Ubiquinol (R12657, EC 2.1.1.64). Catalysed by 2-polyprenyl-6-hydroxyphenyl methylase / 3-demethylubiquinone-9 3-methyltransferase: ubiG.

Reaction sequence 46 (genes listed for only part of it):
Step 1: D-Erythrose 4-phosphate <=> 4-Phospho-D-erythronate. Reaction R01825.
Step 2: 4-Phospho-D-erythronate <=> 2-Oxo-3-hydroxy-4-phosphobutanoate. Reaction R04210.
Step 3: 2-Oxo-3-hydroxy-4-phosphobutanoate <=> O-Phospho-4-hydroxy-L-threonine. O-Phospho-4-hydroxy-L-threonine + 2-Oxoglutarate <=> 2-Oxo-3-hydroxy-4-phosphobutanoate + L-Glutamate (R05085, EC 2.6.1.52). Catalysed by phosphoserine aminotransferase: serC-1 (PKF022_13740).
Step 4: O-Phospho-4-hydroxy-L-threonine <=> 2-Amino-3-oxo-4-phosphonooxybutyrate. O-Phospho-4-hydroxy-L-threonine + NAD+ <=> 2-Amino-3-oxo-4-phosphonooxybutyrate + NADH + H+ (R05681, EC 1.1.1.262). Catalysed by 4-hydroxythreonine-4-phosphate dehydrogenase: pdxA (PKF022_16680).
Step 5: 2-Amino-3-oxo-4-phosphonooxybutyrate <=> 3-Amino-2-oxopropyl phosphate. 2-Amino-3-oxo-4-phosphonooxybutyrate <=> 3-Amino-2-oxopropyl phosphate + CO2 (R07406, EC 1.1.1.262). Catalysed by 4-hydroxythreonine-4-phosphate dehydrogenase: pdxA.
Step 6: 3-Amino-2-oxopropyl phosphate <=> Pyridoxine phosphate. 3-Amino-2-oxopropyl phosphate + 1-Deoxy-D-xylulose 5-phosphate <=> Pyridoxine phosphate + Orthophosphate + 2 H2O (R05838, EC 2.6.99.2). Catalysed by pyridoxine 5-phosphate synthase: pdxJ (PKF022_04430).
Step 7: Pyridoxine phosphate <=> Pyridoxal phosphate. Pyridoxine phosphate + Oxygen <=> Hydrogen peroxide + Pyridoxal phosphate (R00278, EC 1.4.3.5). Catalysed by pyridoxamine 5'-phosphate oxidase: pdxH (PKF022_12400).

Reaction sequence 47 (genes listed for only part of it):
Step 1: IMP <=> Xanthosine 5'-phosphate. Reaction R01130.
Step 2: Xanthosine 5'-phosphate <=> GMP. ATP + Xanthosine 5'-phosphate + Ammonia <=> AMP + Diphosphate + GMP (R01230, EC 6.3.5.2). Catalysed by GMP synthase (glutamine-hydrolysing): guaA (PKF022_05950). Alternatively: ATP + Xanthosine 5'-phosphate + L-Glutamine + H2O <=> AMP + Diphosphate + GMP + L-Glutamate (R01231, EC 6.3.5.2). Catalysed by GMP synthase (glutamine-hydrolysing): guaA.
Step 3: GMP <=> GDP. ATP + GMP <=> ADP + GDP (R00332, EC 2.7.4.8). Catalysed by guanylate kinase: gmk (PKF022_10650).
Step 4: GDP <=> GTP. ATP + GDP <=> ADP + GTP (R00330, EC 2.7.4.6). Catalysed by nucleoside-diphosphate kinase: ndk.

Reaction sequence 48 (genes listed for only part of it):
Step 1: Acetyl-CoA <=> Malonyl-CoA. ATP + Acetyl-CoA + HCO3- <=> ADP + Orthophosphate + Malonyl-CoA (R00742, EC 6.4.1.2). Catalysed by acetyl-CoA carboxylase, biotin carboxylase subunit: accC (PKF022_02150); acetyl-CoA carboxylase carboxyl transferase subunit beta: accD (PKF022_08060); acetyl-CoA carboxylase biotin carboxyl carrier protein: accB_1 (PKF022_02160), accB_2 (PKF022_05160).
Step 2: Malonyl-CoA <=> Malonyl-[acyl-carrier protein]. Malonyl-CoA + Acyl-carrier protein <=> CoA + Malonyl-[acyl-carrier protein] (R01626, EC 2.3.1.39). Catalysed by [acyl-carrier-protein] S-malonyltransferase: fabD-1 (PKF022_04330).
Step 3: From the substrate of step 1: Acetyl-CoA <=> Acetyl-[acyl-carrier protein]. Reaction R01624.
Step 4: Acetyl-[acyl-carrier protein] + Malonyl-[acyl-carrier protein] <=> Acetoacetyl-[acp]. Reaction R04355 (fabF), as in step 1 of reaction sequence 1.
Alternative to steps 3-4: Acetyl-CoA + Malonyl-[acyl-carrier protein] <=> Acetoacetyl-[acp]. Acetyl-CoA + Malonyl-[acyl-carrier protein] <=> Acetoacetyl-[acp] + CoA + CO2 (R10707, EC 2.3.1.180). Catalysed by 3-oxoacyl-[acyl-carrier-protein] synthase III: fabH (PKF022_04320).

Reaction sequence 49 (genes listed for only part of it):
Step 1: GTP <=> (8S)-3',8-Cyclo-7,8-dihydroguanosine 5'-triphosphate. GTP + S-Adenosyl-L-methionine + Reduced acceptor <=> (8S)-3',8-Cyclo-7,8-dihydroguanosine 5'-triphosphate + 5'-Deoxyadenosine + L-Methionine + Acceptor (R09394, EC 4.1.99.22). Catalysed by GTP 3',8-cyclase: moaA (PKF022_04220).
Step 2: (8S)-3',8-Cyclo-7,8-dihydroguanosine 5'-triphosphate <=> Precursor Z. (8S)-3',8-Cyclo-7,8-dihydroguanosine 5'-triphosphate + H2O <=> Precursor Z + Diphosphate (R11372, EC 4.6.1.17). Catalysed by cyclic pyranopterin monophosphate synthase: moaC (PKF022_16330).
Step 3: Precursor Z <=> Molybdopterin. Precursor Z + 2 Thiocarboxy-[sulfur-carrier protein] <=> Molybdopterin + 2 Sulfur-carrier protein (R09395, EC 2.8.1.12). Catalysed by molybdopterin synthase catalytic subunit: moaE (PKF022_04750).
Step 4: Molybdopterin <=> Adenylated molybdopterin. ATP + Molybdopterin <=> Diphosphate + Adenylated molybdopterin (R09726, EC 2.7.7.75). Catalysed by molybdopterin adenylyltransferase: mogA (PKF022_13390).
Step 5: Adenylated molybdopterin <=> Molybdoenzyme molybdenum cofactor. Reaction R09735.

Reaction sequence 50 (genes listed for only part of it):
Step 1: AMP <=> IMP. Reaction R00181.
Step 2: IMP <=> Inosine. IMP + H2O <=> Inosine + Orthophosphate (R01126, EC 3.1.3.5). Catalysed by 5'/3'-nucleotidase: surE (PKF022_07180).
Step 3: From the substrate of step 1: AMP <=> Adenosine. AMP + H2O <=> Adenosine + Orthophosphate (R00183, EC 3.1.3.5). Catalysed by 5'/3'-nucleotidase: surE.
Step 4: Adenosine <=> Inosine. Adenosine + H2O <=> Inosine + Ammonia (R01560, EC 3.5.4.4). Catalysed by purine-nucleoside/S-methyl-5'-thioadenosine phosphorylase / adenosine deaminase: PKF022_09390.
Step 5: Inosine <=> Hypoxanthine. Inosine + Orthophosphate <=> Hypoxanthine + alpha-D-Ribose 1-phosphate (R01863, EC 2.4.2.1). Catalysed by purine-nucleoside/S-methyl-5'-thioadenosine phosphorylase / adenosine deaminase: PKF022_09390.
Step 6: Hypoxanthine <=> Xanthine. Reaction R01768 or R01769.
Step 7: Xanthine <=> Urate. Reaction R02103 or R02107.

Reaction sequence 51 (genes listed for only part of it):
Step 1: Tetrahydrofolate <=> 5,10-Methylenetetrahydrofolate. 5,10-Methylenetetrahydrofolate + Glycine + H2O <=> Tetrahydrofolate + L-Serine (R00945, EC 2.1.2.1). Catalysed by glycine hydroxymethyltransferase: glyA1 (PKF022_02880).
Step 2: 5,10-Methylenetetrahydrofolate <=> 5,10-Methenyltetrahydrofolate. 5,10-Methylenetetrahydrofolate + NADP+ <=> 5,10-Methenyltetrahydrofolate + NADPH (R01220, EC 1.5.1.5). Catalysed by methylenetetrahydrofolate dehydrogenase (NADP+) / methenyltetrahydrofolate cyclohydrolase: folD (PKF022_07630).
Step 3: 5,10-Methenyltetrahydrofolate <=> 10-Formyltetrahydrofolate. 5,10-Methenyltetrahydrofolate + H2O <=> 10-Formyltetrahydrofolate + H+ (R01655, EC 3.5.4.9). Catalysed by methylenetetrahydrofolate dehydrogenase (NADP+) / methenyltetrahydrofolate cyclohydrolase: folD.
Step 4: 10-Formyltetrahydrofolate <=> Tetrahydrofolate. Reaction R00943.

Reaction sequence 52 (genes listed for only part of it):
Step 1: L-Valine <=> 3-Methyl-2-oxobutanoic acid. Reaction R01214 (ilvE), as in step 5 of reaction sequence 3.
Step 2: 3-Methyl-2-oxobutanoic acid <=> 2-Dehydropantoate. 5,10-Methylenetetrahydrofolate + 3-Methyl-2-oxobutanoic acid + H2O <=> Tetrahydrofolate + 2-Dehydropantoate (R01226, EC 2.1.2.11). Catalysed by 3-methyl-2-oxobutanoate hydroxymethyltransferase: panB (PKF022_15780).
Step 3: 2-Dehydropantoate <=> (R)-Pantoate. Reaction R02472.
Step 4: New starting compound: L-Aspartate <=> beta-Alanine. Reaction R00489.
Step 5: (R)-Pantoate + beta-Alanine <=> Pantothenate. ATP + (R)-Pantoate + beta-Alanine <=> AMP + Diphosphate + Pantothenate (R02473, EC 6.3.2.1). Catalysed by pantoate--beta-alanine ligase: panC (PKF022_12580).

Reaction sequence 53 (genes listed for only part of it):
Step 1: Pyruvate <=> (R)-2-Methylmalate. Reaction R07399.
Step 2: (R)-2-Methylmalate <=> 2-Methylmaleate. (R)-2-Methylmalate <=> 2-Methylmaleate + H2O (R03896, EC 4.2.1.35). Catalysed by 3-isopropylmalate/(R)-2-methylmalate dehydratase large subunit: leuC; 3-isopropylmalate/(R)-2-methylmalate dehydratase small subunit: leuD.
Step 3: 2-Methylmaleate <=> D-erythro-3-Methylmalate. 2-Methylmaleate + H2O <=> D-erythro-3-Methylmalate (R03898, EC 4.2.1.35). Catalysed by 3-isopropylmalate/(R)-2-methylmalate dehydratase large subunit: leuC; 3-isopropylmalate/(R)-2-methylmalate dehydratase small subunit: leuD.
Step 4: D-erythro-3-Methylmalate <=> 2-Oxobutanoate. 2-Oxobutanoate + CO2 + NADH + H+ <=> D-erythro-3-Methylmalate + NAD+ (R00994, EC 1.1.1.85). Catalysed by 3-isopropylmalate dehydrogenase: leuB.

Reaction sequence 54 (genes listed for only part of it):
Step 1: Glycine + NAD+ <=> ADP-5-ethyl-4-methylthiazole-2-carboxylate. Reaction R12026.
Step 2: ADP-5-ethyl-4-methylthiazole-2-carboxylate <=> 2-(2-Carboxy-4-methylthiazol-5-yl)ethyl phosphate. Reaction R10711.
Step 3: New starting compound: Aminoimidazole ribotide <=> 4-Amino-2-methyl-5-(phosphooxymethyl)pyrimidine. Aminoimidazole ribotide + S-Adenosyl-L-methionine <=> 4-Amino-2-methyl-5-(phosphooxymethyl)pyrimidine + 5'-Deoxyadenosine + L-Methionine + Formate + CO (R03472, EC 4.1.99.17). Catalysed by phosphomethylpyrimidine synthase: thiC (PKF022_09130).
Step 4: 4-Amino-2-methyl-5-(phosphooxymethyl)pyrimidine <=> 4-Amino-5-hydroxymethyl-2-methylpyrimidine diphosphate. ATP + 4-Amino-2-methyl-5-(phosphooxymethyl)pyrimidine <=> ADP + 4-Amino-5-hydroxymethyl-2-methylpyrimidine diphosphate (R04509, EC 2.7.4.7). Catalysed by hydroxymethylpyrimidine/phosphomethylpyrimidine kinase: thiD (PKF022_09080).
Step 5: 4-Amino-5-hydroxymethyl-2-methylpyrimidine diphosphate + 2-(2-Carboxy-4-methylthiazol-5-yl)ethyl phosphate <=> Thiamin monophosphate. Reaction R10712.
Step 6: Thiamin monophosphate <=> Thiamin diphosphate. ATP + Thiamin monophosphate <=> ADP + Thiamin diphosphate (R00617, EC 2.7.4.16). Catalysed by thiamine-monophosphate kinase: thiL (PKF022_02290).

Reaction sequence 55 (genes listed for only part of it):
Step 1: Dimethylallyl diphosphate + Isopentenyl diphosphate <=> Geranyl diphosphate. Dimethylallyl diphosphate + Isopentenyl diphosphate <=> Diphosphate + Geranyl diphosphate (R01658, EC 2.5.1.1). Catalysed by farnesyl diphosphate synthase: PKF022_15180.
Step 2: Geranyl diphosphate + Isopentenyl diphosphate <=> trans,trans-Farnesyl diphosphate. Geranyl diphosphate + Isopentenyl diphosphate <=> Diphosphate + trans,trans-Farnesyl diphosphate (R02003, EC 2.5.1.10). Catalysed by farnesyl diphosphate synthase: PKF022_15180.
Step 3: trans,trans-Farnesyl diphosphate + Isopentenyl diphosphate <=> Geranylgeranyl diphosphate. Reaction R02061.

Reaction sequence 56 (genes listed for only part of it):
Step 1: L-Methionine <=> S-Adenosyl-L-methionine. Orthophosphate + Diphosphate + S-Adenosyl-L-methionine <=> ATP + L-Methionine + H2O (R00177, EC 2.5.1.6). Catalysed by S-adenosylmethionine synthetase: metK (PKF022_18020).
Step 2: S-Adenosyl-L-methionine <=> S-Adenosyl-L-homocysteine. Reaction R04858.
Step 3: S-Adenosyl-L-homocysteine <=> L-Homocysteine. S-Adenosyl-L-homocysteine + H2O <=> Adenosine + L-Homocysteine (R00192, EC 3.13.2.1). Catalysed by adenosylhomocysteinase: ahcY (PKF022_18010).
Step 4: L-Serine + L-Homocysteine <=> L-Cystathionine. Reaction R01290.

Reaction sequence 57 (genes listed for only part of it):
Step 1: Phosphoenolpyruvate <=> Oxaloacetate. Orthophosphate + Oxaloacetate <=> H2O + Phosphoenolpyruvate + CO2 (R00345, EC 4.1.1.31). Catalysed by phosphoenolpyruvate carboxylase: ppc (PKF022_14730).
Step 2: Oxaloacetate <=> (S)-Malate. Reaction R00343.
Step 3: (S)-Malate <=> Pyruvate + CO2. (S)-Malate + NADP+ <=> Pyruvate + CO2 + NADPH + H+ (R00216, EC 1.1.1.40). Catalysed by malate dehydrogenase (oxaloacetate-decarboxylating)(NADP+): maeB (PKF022_02300).
Step 4: Pyruvate <=> Phosphoenolpyruvate. Reaction R00206.

Reaction sequence 58 (genes listed for only part of it):
Step 1: alpha-D-Glucose <=> alpha-D-Glucose 6-phosphate. Reaction R01786 or R02189.
Step 2: alpha-D-Glucose 6-phosphate <=> D-Glucose 1-phosphate. D-Glucose 1-phosphate <=> alpha-D-Glucose 6-phosphate (R00959, EC 5.4.2.2). Catalysed by phosphomannomutase / phosphoglucomutase: pgm.
Step 3: D-Glucose 1-phosphate <=> UDP-glucose. UTP + D-Glucose 1-phosphate <=> Diphosphate + UDP-glucose (R00289, EC 2.7.7.9). Catalysed by UTP--glucose-1-phosphate uridylyltransferase: galU-1 (PKF022_15300).

Reaction sequence 59 (genes listed for only part of it):
Step 1: GMP <=> Guanosine. GMP + H2O <=> Guanosine + Orthophosphate (R01227, EC 3.1.3.5). Catalysed by 5'/3'-nucleotidase: surE.
Step 2: Guanosine <=> Guanine. Guanosine + Orthophosphate <=> Guanine + alpha-D-Ribose 1-phosphate (R02147, EC 2.4.2.1). Catalysed by purine-nucleoside/S-methyl-5'-thioadenosine phosphorylase / adenosine deaminase: PKF022_09390.
Step 3: Guanine <=> Xanthine. Reaction R01676.
Step 4: Xanthine <=> Urate. Reaction R02103 or R02107.

Further reactions:
trans-Hexadec-2-enoyl-CoA <=> (S)-3-Hydroxyhexadecanoyl-CoA. (S)-3-Hydroxyhexadecanoyl-CoA <=> trans-Hexadec-2-enoyl-CoA + H2O (R04738, EC 4.2.1.17). Catalysed by enoyl-CoA hydratase: paaF (PKF022_01530).
trans-Tetradec-2-enoyl-CoA <=> (S)-3-Hydroxytetradecanoyl-CoA. (S)-3-Hydroxytetradecanoyl-CoA <=> trans-Tetradec-2-enoyl-CoA + H2O (R04740, EC 4.2.1.17). Catalysed by enoyl-CoA hydratase: paaF.
2-trans-Dodecenoyl-CoA <=> (S)-3-Hydroxydodecanoyl-CoA. (S)-3-Hydroxydodecanoyl-CoA <=> 2-trans-Dodecenoyl-CoA + H2O (R04170, EC 4.2.1.17). Catalysed by enoyl-CoA hydratase: paaF.
trans-Dec-2-enoyl-CoA <=> (S)-Hydroxydecanoyl-CoA. (S)-Hydroxydecanoyl-CoA <=> trans-Dec-2-enoyl-CoA + H2O (R04744, EC 4.2.1.17). Catalysed by enoyl-CoA hydratase: paaF.
trans-Oct-2-enoyl-CoA <=> (S)-3-Hydroxyoctanoyl-CoA. (S)-3-Hydroxyoctanoyl-CoA <=> trans-Oct-2-enoyl-CoA + H2O (R04746, EC 4.2.1.17). Catalysed by enoyl-CoA hydratase: paaF.
trans-Hex-2-enoyl-CoA <=> (S)-Hydroxyhexanoyl-CoA. (S)-Hydroxyhexanoyl-CoA <=> trans-Hex-2-enoyl-CoA + H2O (R04749, EC 4.2.1.17). Catalysed by enoyl-CoA hydratase: paaF.
Crotonoyl-CoA <=> (S)-3-Hydroxybutanoyl-CoA. (S)-3-Hydroxybutanoyl-CoA <=> Crotonoyl-CoA + H2O (R03026, EC 4.2.1.17). Catalysed by enoyl-CoA hydratase: paaF.
3-Hydroxypropionyl-CoA <=> Propenoyl-CoA. 3-Hydroxypropionyl-CoA <=> Propenoyl-CoA + H2O (R03045, EC 4.2.1.17). Catalysed by enoyl-CoA hydratase: paaF.
Propanoyl-CoA <=> (S)-Methylmalonyl-CoA. ATP + Propanoyl-CoA + HCO3- <=> ADP + Orthophosphate + (S)-Methylmalonyl-CoA (R01859, EC 6.4.1.3). Catalysed by propionyl-CoA carboxylase alpha subunit: pccA (PKF022_09300); propionyl-CoA carboxylase beta subunit: PKF022_09290.
2-Oxoglutarate <=> L-Glutamate. L-Glutamate + NADP+ + H2O <=> 2-Oxoglutarate + Ammonia + NADPH + H+ (R00248, EC 1.4.1.13). Catalysed by glutamate synthase (NADPH) large chain: glt1 (PKF022_00900); glutamate synthase (NADPH) small chain: gltD (PKF022_00910).
D-Erythrose 4-phosphate + Glycerone phosphate <=> Sedoheptulose 1,7-bisphosphate. Sedoheptulose 1,7-bisphosphate <=> Glycerone phosphate + D-Erythrose 4-phosphate (R01829, EC 4.1.2.13). Catalysed by fructose-bisphosphate aldolase, class II: cbbA.
5'-Methylthioadenosine <=> 5-Methylthio-D-ribose. 5'-Methylthioadenosine + H2O <=> Adenine + 5-Methylthio-D-ribose (R01401, EC 3.2.2.9). Catalysed by adenosylhomocysteine nucleosidase: mtnN (PKF022_09020).
5'-Methylthioadenosine <=> S-Methyl-5-thio-D-ribose 1-phosphate. 5'-Methylthioadenosine + Orthophosphate <=> Adenine + S-Methyl-5-thio-D-ribose 1-phosphate (R01402, EC 2.4.2.28). Catalysed by purine-nucleoside/S-methyl-5'-thioadenosine phosphorylase / adenosine deaminase: PKF022_09390.
4-Methylthio-2-oxobutanoic acid <=> L-Methionine. 4-Methylthio-2-oxobutanoic acid + L-Glutamate <=> L-Methionine + 2-Oxoglutarate (R07396, EC 2.6.1.57). Catalysed by aromatic-amino-acid transaminase: tyrB-2.
Uroporphyrinogen III <=> Precorrin 2. 2 S-Adenosyl-L-methionine + Uroporphyrinogen III <=> 2 S-Adenosyl-L-homocysteine + Precorrin 2 (R03194, EC 2.1.1.107). Catalysed by uroporphyrin-III C-methyltransferase: cobA-1 (PKF022_03660).
5-Oxopentanoate <=> Glutarate. 5-Oxopentanoate + NAD+ + H2O <=> Glutarate + NADH + H+ (R02401, EC 1.2.1.20). Catalysed by succinate-semialdehyde dehydrogenase / glutarate-semialdehyde dehydrogenase: davD (PKF022_02710).
alpha-D-Glucose 6-phosphate <=> beta-D-Glucose 6-phosphate (R02739, EC 5.3.1.9). Catalysed by glucose-6-phosphate isomerase: pgi1.
Glycolate + Oxygen <=> Glyoxylate + Hydrogen peroxide (R00475, EC 1.1.3.15). Catalysed by glycolate dehydrogenase FAD-linked subunit: glcD (PKF022_15920); glycolate dehydrogenase FAD-binding subunit: glcE (PKF022_15930); glycolate dehydrogenase iron-sulfur subunit: glcF (PKF022_15940).
Glycine <=> Ammonia. Glycine + Tetrahydrofolate + NAD+ <=> 5,10-Methylenetetrahydrofolate + Ammonia + CO2 + NADH + H+ (R01221, EC 1.4.1.27). Catalysed by dihydrolipoyl dehydrogenase: lpd, odhL; glycine cleavage system H protein: gcvH2 (PKF022_00270).
D-Ribulose 1,5-bisphosphate <=> D-Ribulose 1-phosphate. D-Ribulose 1,5-bisphosphate + H2O <=> D-Ribulose 1-phosphate + Orthophosphate (R13090, EC 3.1.3.109). Catalysed by ribulose-1,5-bisphosphate 5-phosphatase: PKF022_03330.
1-Deoxy-D-xylulose 5-phosphate + Iminoglycine + Thiocarboxy-[sulfur-carrier protein] <=> 2-[(2R,5Z)-2-Carboxy-4-methylthiazol-5(2H)-ylidene]ethyl phosphate. 1-Deoxy-D-xylulose 5-phosphate + Iminoglycine + Thiocarboxy-[sulfur-carrier protein] <=> 2-[(2R,5Z)-2-Carboxy-4-methylthiazol-5(2H)-ylidene]ethyl phosphate + Sulfur-carrier protein + 2 H2O (R10247, EC 2.8.1.10). Catalysed by thiazole synthase: thiG (PKF022_09100).
Demethylmenaquinol <=> Menaquinol. Demethylmenaquinol + S-Adenosyl-L-methionine <=> Menaquinol + S-Adenosyl-L-homocysteine (R09736, EC 2.1.1.163). Catalysed by demethylmenaquinone methyltransferase / 2-methoxy-6-polyprenyl-1,4-benzoquinol methylase: ubiE.
Adenosyl cobyrinate hexaamide <=> Adenosyl cobinamide. ATP + Adenosyl cobyrinate hexaamide + (R)-1-Aminopropan-2-ol <=> ADP + Orthophosphate + Adenosyl cobinamide (R07302, EC 6.3.1.10). Catalysed by adenosylcobinamide-phosphate synthase: cobD (PKF022_13430).
Adenosyl cobyrinate hexaamide <=> Adenosyl cobinamide phosphate. Adenosyl cobyrinate hexaamide + D-1-Aminopropan-2-ol O-phosphate + ATP <=> Adenosyl cobinamide phosphate + ADP + Orthophosphate (R06529, EC 6.3.1.10). Catalysed by adenosylcobinamide-phosphate synthase: cobD.
5-Carboxy-2-pentenoyl-CoA <=> (3S)-3-Hydroxyadipyl-CoA. 5-Carboxy-2-pentenoyl-CoA + H2O <=> (3S)-3-Hydroxyadipyl-CoA (R06942, EC 4.2.1.17). Catalysed by enoyl-CoA hydratase: paaF.
(3S)-3-Hydroxyadipyl-CoA <=> 3-Oxoadipyl-CoA. (3S)-3-Hydroxyadipyl-CoA + NAD+ <=> 3-Oxoadipyl-CoA + NADH + H+ (R06941, EC 1.1.1.157). Catalysed by 3-hydroxybutyryl-CoA dehydrogenase: hbdA (PKF022_07820).
Coproporphyrin III <=> Fe-coproporphyrin III. Fe-coproporphyrin III + 2 H+ <=> Coproporphyrin III + Fe2+ (R11329, EC 4.99.1.9). Catalysed by protoporphyrin/coproporphyrin ferrochelatase: hemH.
(Z)-But-2-ene-1,2,3-tricarboxylate <=> (2S,3R)-3-Hydroxybutane-1,2,3-tricarboxylate. (2S,3R)-3-Hydroxybutane-1,2,3-tricarboxylate <=> (Z)-But-2-ene-1,2,3-tricarboxylate + H2O (R04425, EC 4.2.1.99). Catalysed by aconitate hydratase 2 / 2-methylisocitrate dehydratase: acnB.
(2S,3R)-3-Hydroxybutane-1,2,3-tricarboxylate <=> Succinate. (2S,3R)-3-Hydroxybutane-1,2,3-tricarboxylate <=> Pyruvate + Succinate (R00409, EC 4.1.3.30). Catalysed by isocitrate/methylisocitrate lyase: aceA.
L-Leucine <=> 4-Methyl-2-oxopentanoate. L-Leucine + 2-Oxoglutarate <=> 4-Methyl-2-oxopentanoate + L-Glutamate (R01090, EC 2.6.1.42). Catalysed by branched-chain amino acid aminotransferase: ilvE.
Anthraniloyl-CoA <=> 2-Methylquinolin-4-ol. Anthraniloyl-CoA + 2 Malonyl-CoA <=> 2-Methylquinolin-4-ol + 3 CO2 + 3 CoA (R12049, EC 2.3.1.-). Catalysed by acyl carrier protein: acpP (PKF022_04350).
Indoleglycerol phosphate <=> Indole. Indoleglycerol phosphate <=> Indole + D-Glyceraldehyde 3-phosphate (R02340, EC 4.2.1.20). Catalysed by tryptophan synthase alpha chain: trpA.
Acetate <=> Acetyl phosphate. ATP + Acetate <=> ADP + Acetyl phosphate (R00315, EC 2.7.2.1). Catalysed by acetate kinase: ackA (PKF022_05250).
Acetate <=> Acetyl-CoA. ATP + Acetate + CoA <=> AMP + Diphosphate + Acetyl-CoA (R00235, EC 6.2.1.1). Catalysed by acetyl-CoA synthetase: acsA (PKF022_10910).
5,10-Methylenetetrahydrofolate <=> 5-Methyltetrahydrofolate. 5-Methyltetrahydrofolate + NAD+ <=> 5,10-Methylenetetrahydrofolate + NADH + H+ (R07168, EC 1.5.1.54). Catalysed by methylenetetrahydrofolate reductase (NADH): metF (PKF022_18000).
Thiamin monophosphate <=> Thiamine. Thiamin monophosphate + H2O <=> Thiamine + Orthophosphate (R02135, EC 3.1.3.100). Catalysed by ribosome biogenesis GTPase / thiamine phosphate phosphatase: rsgA (PKF022_13420).
L-Threonine <=> 2-Oxobutanoate. L-Threonine <=> 2-Oxobutanoate + Ammonia (R00996, EC 4.3.1.19). Catalysed by threonine dehydratase: ilvA (PKF022_17000).
S-Adenosyl-L-homocysteine <=> S-Ribosyl-L-homocysteine. S-Adenosyl-L-homocysteine + H2O <=> S-Ribosyl-L-homocysteine + Adenine (R00194, EC 3.2.2.9). Catalysed by adenosylhomocysteine nucleosidase: mtnN.
L-Serine <=> O-Acetyl-L-serine. L-Serine + Acetyl-CoA <=> O-Acetyl-L-serine + CoA (R00586, EC 2.3.1.30). Catalysed by serine O-acetyltransferase: cysE (PKF022_08770).
(2R)-3-Sulfolactate <=> 3-Sulfopyruvate. (2R)-3-Sulfolactate + NAD+ <=> 3-Sulfopyruvate + NADH + H+ (R07136, EC 1.1.1.37). Catalysed by malate dehydrogenase: mdH.
L-Tyrosine <=> 3-(4-Hydroxyphenyl)pyruvate. L-Tyrosine + 2-Oxoglutarate <=> 3-(4-Hydroxyphenyl)pyruvate + L-Glutamate (R00734, EC 2.6.1.57, 2.6.1.9). Catalysed by histidinol-phosphate aminotransferase: hisC, hisC2; aromatic-amino-acid transaminase: tyrB-2.
3-Oxopropanoate <=> Acetyl-CoA. 3-Oxopropanoate + CoA + NAD+ <=> Acetyl-CoA + CO2 + NADH + H+ (R00705, EC 1.2.1.18, 1.2.1.27). Catalysed by malonate-semialdehyde dehydrogenase (acetylating) / methylmalonate-semialdehyde dehydrogenase: mmsA (PKF022_10220).
3-Oxopropanoate <=> Acetyl-CoA. 3-Oxopropanoate + CoA + NADP+ <=> Acetyl-CoA + CO2 + NADPH + H+ (R00706, EC 1.2.1.18). Catalysed by malonate-semialdehyde dehydrogenase (acetylating) / methylmalonate-semialdehyde dehydrogenase: mmsA.
O-Phospho-L-homoserine <=> L-Threonine. O-Phospho-L-homoserine + H2O <=> L-Threonine + Orthophosphate (R01466, EC 4.2.3.1). Catalysed by threonine synthase: thrC (PKF022_04720).
Acetoacetate <=> (R)-3-Hydroxybutanoate. (R)-3-Hydroxybutanoate + NAD+ <=> Acetoacetate + NADH + H+ (R01361, EC 1.1.1.30). Catalysed by 3-hydroxybutyrate dehydrogenase: bdhA (PKF022_06330).
L-Serine <=> Pyruvate. L-Serine <=> Pyruvate + Ammonia (R00220, EC 4.3.1.19). Catalysed by threonine dehydratase: ilvA.
8-Amino-7-(carboxyamino)nonanoate <=> Dethiobiotin. 8-Amino-7-(carboxyamino)nonanoate + ATP <=> Dethiobiotin + ADP + Orthophosphate (R12934, EC 6.3.3.3). Catalysed by dethiobiotin synthetase: bioD.
1D-myo-Inositol 3-phosphate <=> myo-Inositol. 1D-myo-Inositol 3-phosphate + H2O <=> myo-Inositol + Orthophosphate (R01187, EC 3.1.3.25). Catalysed by myo-inositol-1(or 4)-monophosphatase: suhB (PKF022_08790).
Sulfite <=> Hydrogen sulfide. Hydrogen sulfide + 3 NADP+ + 3 H2O <=> Sulfite + 3 NADPH + 3 H+ (R00858, EC 1.8.1.2). Catalysed by sulfite reductase (NADPH) hemoprotein beta-component: cysI (PKF022_03680).
Dihydrolipoylprotein <=> Lipoylprotein. Dihydrolipoylprotein + NAD+ <=> Lipoylprotein + NADH + H+ (R03815, EC 1.8.1.4). Catalysed by dihydrolipoyl dehydrogenase: lpd, odhL.
1-Acyl-sn-glycerol 3-phosphate <=> Phosphatidate. Phosphatidate + CoA <=> 1-Acyl-sn-glycerol 3-phosphate + Acyl-CoA (R02241, EC 2.3.1.51). Catalysed by 1-acyl-sn-glycerol-3-phosphate acyltransferase: PKF022_16660.
(S)-1-Pyrroline-5-carboxylate <=> L-Proline. L-Proline + NAD+ <=> (S)-1-Pyrroline-5-carboxylate + NADH + H+ (R01248, EC 1.5.1.2). Catalysed by pyrroline-5-carboxylate reductase: proC.
4-Amino-5-hydroxymethyl-2-methylpyrimidine <=> 4-Amino-2-methyl-5-(phosphooxymethyl)pyrimidine. ATP + 4-Amino-5-hydroxymethyl-2-methylpyrimidine <=> ADP + 4-Amino-2-methyl-5-(phosphooxymethyl)pyrimidine (R03471, EC 2.7.1.49). Catalysed by hydroxymethylpyrimidine/phosphomethylpyrimidine kinase: thiD.
Sedoheptulose 7-phosphate <=> D-glycero-alpha-D-manno-Heptose 7-phosphate (R09769, EC 5.3.1.28). Catalysed by D-sedoheptulose 7-phosphate isomerase: PKF022_03560.
3-(Methylthio)propanoyl-CoA <=> 3-(Methylthio)acryloyl-CoA. 3-(Methylthio)propanoyl-CoA + Acceptor <=> 3-(Methylthio)acryloyl-CoA + Reduced acceptor (R11130, EC 1.3.99.41). Catalysed by 3-(methylsulfanyl)propanoyl-CoA dehydrogenase: PKF022_13510.
3-Phosphonooxypyruvate <=> O-Phospho-L-serine. O-Phospho-L-serine + 2-Oxoglutarate <=> 3-Phosphonooxypyruvate + L-Glutamate (R04173, EC 2.6.1.52). Catalysed by phosphoserine aminotransferase: serC-1.
Succinate semialdehyde <=> Succinate. Succinate semialdehyde + NAD+ + H2O <=> Succinate + NADH + H+ (R00713, EC 1.2.1.16). Catalysed by succinate-semialdehyde dehydrogenase / glutarate-semialdehyde dehydrogenase: davD.
Succinate semialdehyde <=> Succinate. Succinate semialdehyde + NADP+ + H2O <=> Succinate + NADPH + H+ (R00714, EC 1.2.1.16, 1.2.1.79). Catalysed by succinate-semialdehyde dehydrogenase / glutarate-semialdehyde dehydrogenase: davD.
Prephenate <=> L-Arogenate. Oxaloacetate + L-Arogenate <=> L-Aspartate + Prephenate (R01731, EC 2.6.1.57). Catalysed by aromatic-amino-acid transaminase: tyrB-2.
L-Arogenate <=> L-Phenylalanine. L-Arogenate <=> L-Phenylalanine + H2O + CO2 (R00691, EC 4.2.1.51). Catalysed by chorismate mutase / prephenate dehydratase: PKF022_13730.
UDP-glucuronate <=> UDP-D-xylose. UDP-glucuronate <=> UDP-D-xylose + CO2 (R01384, EC 4.1.1.35). Catalysed by UDP-glucuronate decarboxylase: PKF022_02690.
D-Glucose 1-phosphate <=> D-Glucose 6-phosphate (R08639, EC 5.4.2.2). Catalysed by phosphomannomutase / phosphoglucomutase: pgm.
Hexadecanoic acid <=> Palmitoyl-CoA. ATP + Hexadecanoic acid + CoA <=> AMP + Palmitoyl-CoA + Diphosphate (R01280, EC 6.2.1.3). Catalysed by long-chain-fatty-acid---CoA ligase: fadD (PKF022_09030).

Name of this pathway: Metabolic pathways - Polynucleobacter sp. KF022
KEGG pathway polk01100
